Fatty Acid Metabolism in Pseudomonas putida KT2440
Subsystem of m9-EX_cit_e:7.44Context_Model (extrevaro/e-merlin), a genome-scale metabolic model of Pseudomonas putida KT2440. It holds 139 reactions and 13 genes.
The model file names no subsystems; reactions are grouped by the subsystem or pathway that their identifiers have in BiGG, VMH, KEGG or MetaCyc, so a group may be only a fragment of its pathway.

- 3 hydroxy 11Z octadecenyl CoA ⇌ H2O + Trans cis octadeca 2 11 dienoyl CoA in the cytosol. 3 hydroxyacyl CoA dehydratase  3 hydroxy  11Z  octadecenyl CoA, encoded by PP_2136 or PP_2217.
- FAD + Vaccenyl coenzyme A ⇌ FADH2 + Trans cis octadeca 2 11 dienoyl CoA in the cytosol. Acyl CoA dehydrogenase  vaccenyl CoA, encoded by PP_1893.
- S 3 hydroxy 9Z hexadecenyl CoA ⇌ H2O + (E)-hexadec-2-enoyl-CoA in the cytosol. 3 hydroxyacyl CoA dehydratase  3 hydroxy  9Z  hexadecenyl CoA, encoded by PP_2136 or PP_2217.
- FAD + Hexadecenoyl-CoA (n-C16:1CoA) ⇌ FADH2 + (E)-hexadec-2-enoyl-CoA in the cytosol. Acyl CoA dehydrogenase  cis hexadec 9 enoyl CoA, encoded by PP_1893.
- S 3 hydroxy 7Z tetradecenyl CoA ⇌ H2O + Trans cis tetradeca 2 7 dienoyl CoA in the cytosol. 3 hydroxyacyl CoA dehydratase  3 hydroxy  7Z  tetradecenyl CoA, encoded by PP_2136 or PP_2217.
- FAD + Tetradecenoyl-CoA (n-C14:1CoA) ⇌ FADH2 + Trans cis tetradeca 2 7 dienoyl CoA in the cytosol. Acyl CoA dehydrogenase  cis tetradec 7 enoyl CoA, encoded by PP_1893.
- S 3 hydroxy 5Z dodedecenyl CoA ⇌ Trans cis dodedeca 2 5 dienoyl CoA + H2O in the cytosol. 3 hydroxyacyl CoA dehydratase  3 hydroxy  5Z  dodedecenyl CoA, encoded by PP_2136 or PP_2217.
- Cis dodedec 5 enoyl CoA + FAD ⇌ Trans cis dodedeca 2 5 dienoyl CoA + FADH2 in the cytosol. Acyl CoA dehydrogenase  cis dodedec 5 enoyl CoA  C121d5, encoded by PP_1893.
- S 3 hydroxy 9Z octadecenyl CoA ⇌ H2O + Trans cis octadeca 2 9 dienoyl CoA in the cytosol. 3 hydroxyacyl CoA dehydratase  3 hydroxy  9Z  octadecenyl CoA, encoded by PP_2136 or PP_2217.
- FAD + Octadecenoyl-CoA (n-C18:1CoA) ⇌ FADH2 + Trans cis octadeca 2 9 dienoyl CoA in the cytosol. Acyl CoA dehydrogenase  acyl CoA dehydrogenase  oleicyl CoA   C181d9, encoded by PP_1893.
- S 3 hydroxy 7Z hexadecenyl CoA ⇌ H2O + Trans cis hexadeca 2 7 dienoyl CoA in the cytosol. 3 hydroxyacyl CoA dehydratase  3 hydroxy  7Z  hexadecenyl CoA, encoded by PP_2136 or PP_2217.
- FAD + Cis hexadec 7 enoyl CoA ⇌ FADH2 + Trans cis hexadeca 2 7 dienoyl CoA in the cytosol. Acyl CoA dehydrogenase  cis hexadec 7 enoyl CoA, encoded by PP_1893.
- 3-hydroxy-(5Z)-dodecenoyl-CoA ⇌ H2O + Trans cis tetradeca 2 5 dienoyl CoA in the cytosol. 3 hydroxyacyl CoA dehydratase  3 hydroxy  5Z  tetradecenyl CoA, encoded by PP_2136 or PP_2217.
- FAD + Cis tetradec 5 enoyl CoATetradecenoyl CoA n C141d5CoA ⇌ FADH2 + Trans cis tetradeca 2 5 dienoyl CoA in the cytosol. Acyl CoA dehydrogenase  cis tetradec 5 enoyl CoA, encoded by PP_1893.
- S 3 hydroxy 6Z octadecenyl CoA ⇌ H2O + Trans cis octadeca 2 6 dienoyl CoA in the cytosol. 3 hydroxyacyl CoA dehydratase  3 hydroxy  6Z  octadecenyl CoA, encoded by PP_2136 or PP_2217.
- FAD + Petroselenic coenzyme A ⇌ FADH2 + Trans cis octadeca 2 6 dienoyl CoA in the cytosol. Acyl CoA dehydrogenase  petroselenyl CoA, encoded by PP_1893.
- S 3 hydroxy 4Z hexadecenyl CoA ⇌ H2O + Trans cis hexadeca 2 4 dienoyl CoA in the cytosol. 3 hydroxyacyl CoA dehydratase  3 hydroxy  4Z  hexadecenyl CoA, encoded by PP_2136 or PP_2217.
- FAD + Cis hexadec 4 enoyl CoA ⇌ FADH2 + Trans cis hexadeca 2 4 dienoyl CoA in the cytosol. Acyl CoA dehydrogenase  cis hexadec 4 enoyl CoA, encoded by PP_1893.
- S 3 hydroxy 9Z 12Z octadecedienyl CoA ⇌ H2O + Trans cis cis octadeca 2 9 12 trienoyl CoA in the cytosol. 3 hydroxyacyl CoA dehydratase  3 hydroxy  9Z 12Z  octadec dienyl CoA, encoded by PP_2136 or PP_2217.
- FAD + Linoleic coenzyme A ⇌ FADH2 + Trans cis cis octadeca 2 9 12 trienoyl CoA in the cytosol. Acyl CoA dehydrogenase  linoleic coenzyme A, encoded by PP_1893.
- 3-hydroxy-(7Z,10Z)-hexadecadienoyl-CoA ⇌ H2O + Trans cis cis hexadeca 2 7 10 trienoyl CoA in the cytosol. 3 hydroxyacyl CoA dehydratase  3 hydroxy  7Z 10Z  hexadec dienyl CoA, encoded by PP_2136 or PP_2217.
- FAD + Cis cis hexadec 7 10 dienoyl CoA ⇌ FADH2 + Trans cis cis hexadeca 2 7 10 trienoyl CoA in the cytosol. Acyl CoA dehydrogenase  cis cis hexadec 7 10 dienoyl CoA, encoded by PP_1893.
- S 3 hydroxy 5Z 8Z tetradecedienyl CoA ⇌ H2O + Trans cis cis tetradec 2 5 8 trienoyl CoA in the cytosol. 3 hydroxyacyl CoA dehydratase  3 hydroxy  5Z 8Z  tetradec dienyl CoA, encoded by PP_2136 or PP_2217.
- FAD + Cis cis tetradec 5 8 dienoyl CoA ⇌ FADH2 + Trans cis cis tetradec 2 5 8 trienoyl CoA in the cytosol. Acyl CoA dehydrogenase  cis cis tetradec 5 8 dienoyl CoA, encoded by PP_1893.
- S 3 hydroxy 6Z dodedecenyl CoA ⇌ Trans cis dodedec 2 6 dienoyl CoA + H2O in the cytosol. 3 hydroxyacyl CoA dehydratase  3 hydroxy  6Z  dodedecenyl CoA, encoded by PP_2136 or PP_2217.
- 3 Hydroxy 4Z decenoyl CoA ⇌ 2 trans 4 cis decadienoyl CoA + H2O in the cytosol. 3 hydroxyacyl CoA dehydratase  3 hydroxy  4Z  decenyl CoA, encoded by PP_2136 or PP_2217.
- 2 trans 4 cis decadienoyl CoA + H+ + NADPH → Trans-Dec-2-enoyl-CoA + NADP+ in the cytosol. 2 4 dienoyl CoA reductase, encoded by PP_2008.
- 4 cis decenoyl CoA + FAD ⇌ 2 trans 4 cis decadienoyl CoA + FADH2 in the cytosol. Acyl CoA dehydrogenase  4 cis decenoyl CoA, encoded by PP_1893.
- ATP C10H12N5O13P3 + CoA + Decanoate (n-C10:0) → AMP C10H12N5O7P + Decanoyl-CoA (n-C10:0CoA) + Diphosphate in the cytosol. Butyrate Coenzyme A Ligase, encoded by PP_4549 or PP_4550.
- ATP C10H12N5O13P3 + CoA + Dodecanoate (n-C12:0) → AMP C10H12N5O7P + Dodecanoyl-CoA (n-C12:0CoA) + Diphosphate in the cytosol. Long-Chain-Fatty-Acid Coenzyme A Ligase, encoded by PP_4549 or PP_4550.
- ATP C10H12N5O13P3 + CoA + Tetradecenoate (n-C14:1) → AMP C10H12N5O7P + Diphosphate + Tetradecenoyl-CoA (n-C14:1CoA) in the cytosol. Fatty acid  CoA ligase  tetradecenoate (EC 6.2.1.3), encoded by PP_4549 or PP_4550.
- ATP C10H12N5O13P3 [cytosol] + CoA [cytosol] + H+ [periplasm] + Vaccenic acid [periplasm] → AMP C10H12N5O7P [cytosol] + H+ [cytosol] + Diphosphate [cytosol] + Vaccenyl coenzyme A [cytosol]. Fatty acid CoA ligase  octadecenoate transport via vectoral Co A coupling, encoded by PP_2213 or PP_4549 or PP_4550.
- H2O + Vaccenyl coenzyme A → CoA + H+ + Vaccenic acid in the cytosol. Palmitoyl Coenzyme A Hydrolase, encoded by PP_4762.
- ATP C10H12N5O13P3 [cytosol] + CoA [cytosol] + H+ [periplasm] + Petroselaidic acid [periplasm] → AMP C10H12N5O7P [cytosol] + H+ [cytosol] + Diphosphate [cytosol] + Petroselenic coenzyme A [cytosol]. Fatty acid CoA ligase  petroselenic acid transport via vectoral Co A coupling, encoded by PP_2213 or PP_4549 or PP_4550.
- ATP C10H12N5O13P3 [cytosol] + CoA [cytosol] + H+ [periplasm] + Linoleic acid (all cis C18:2) n-6 [periplasm] → AMP C10H12N5O7P [cytosol] + H+ [cytosol] + Linoleic coenzyme A [cytosol] + Diphosphate [cytosol]. Fatty acid CoA ligase  linoleic acid transport via vectoral Co A coupling, encoded by PP_2213 or PP_4549 or PP_4550.
- H2O + Linoleic coenzyme A → CoA + H+ + Linoleic acid (all cis C18:2) n-6 in the cytosol. Linoleoyl-CoA hydrolase (18:2(9Z,12Z)) (EC 3.1.2, 3.1.2.2), encoded by PP_4762.
- ATP C10H12N5O13P3 + CoA + Hexanoate (n-C6:0) → AMP C10H12N5O7P + Hexanoyl-CoA (n-C6:0CoA) + Diphosphate in the cytosol. Fatty acid  CoA ligase  hexanoate, encoded by PP_4549 or PP_4550.
- ATP C10H12N5O13P3 [cytosol] + CoA [cytosol] + H+ [periplasm] + Heptanoate [periplasm] → AMP C10H12N5O7P [cytosol] + H+ [cytosol] + Heptanoyl-COA [cytosol] + Diphosphate [cytosol]. Fatty acid  CoA ligase  heptanoate transport via vectoral Co A coupling, encoded by PP_2213 or PP_4549 or PP_4550.
- H2O + Heptanoyl-COA → CoA + H+ + Heptanoate in the cytosol. Fatty acid CoA thioesterase  heptanoate, encoded by PP_4762.
- ATP C10H12N5O13P3 + CoA + Heptanoate → AMP C10H12N5O7P + Heptanoyl-COA + Diphosphate in the cytosol. Acyl-CoA synthetase (7:0), encoded by PP_4549 or PP_4550.
- FAD + Heptanoyl-COA ⇌ FADH2 + Hep 2 enoyl CoA in the cytosol. Acyl CoA dehydrogenase  heptanoyl CoA, encoded by PP_1893.
- H2O + Hep 2 enoyl CoA ⇌ 3 Hydroxyheptanoyl CoA in the cytosol. 3 hydroxyacyl CoA dehydratase  3 hydroxyheptanoyl CoA, encoded by PP_2136 or PP_2217.
- 3 Hydroxyheptanoyl CoA + NAD+ → 3 oxoheptanoyl CoA + H+ + NADH in the cytosol. 3 hydroxyacyl CoA dehydrogenase   3 oxoheptaryl CoA, encoded by PP_2136 or PP_2214.
- 3 oxoheptanoyl CoA + CoA → Acetyl-CoA + Pentanoyl-CoA in the cytosol. Acetyl CoA C acyltransferase  3 oxoheptaryl CoA, encoded by PP_2137 or PP_2215.
- H2O + Pentanoyl-CoA → CoA + H+ + Pentanoate in the cytosol. Fatty acid CoA thioesterase  pentanoate, encoded by PP_4762.
- ATP C10H12N5O13P3 + CoA + Pentanoate → AMP C10H12N5O7P + Diphosphate + Pentanoyl-CoA in the cytosol. Fatty acid  CoA ligase  pentanoate, encoded by PP_4549 or PP_4550.
- ATP C10H12N5O13P3 [cytosol] + CoA [cytosol] + H+ [periplasm] + Nonanoate C9H17O2 [periplasm] → AMP C10H12N5O7P [cytosol] + H+ [cytosol] + Nonanoyl CoA [cytosol] + Diphosphate [cytosol]. Fatty acid  CoA ligase  nonanoic acid transport via vectoral Co A coupling, encoded by PP_2213 or PP_4549 or PP_4550.
- H2O + Nonanoyl CoA → CoA + H+ + Nonanoate C9H17O2 in the cytosol. Fatty acid CoA thioesterase  nonanoate, encoded by PP_4762.
- ATP C10H12N5O13P3 + CoA + Nonanoate C9H17O2 → AMP C10H12N5O7P + Nonanoyl CoA + Diphosphate in the cytosol. Fatty acid  CoA ligase  nonanoic acid, encoded by PP_4549 or PP_4550.
- FAD + Nonanoyl CoA ⇌ FADH2 + Nona 2 enoyl CoA in the cytosol. Acyl CoA dehydrogenase  nonanoyl CoA, encoded by PP_1893.
- H2O + Nona 2 enoyl CoA ⇌ 3 Hydroxynonanoyl CoA in the cytosol. 3 hydroxyacyl CoA dehydratase  3 hydroxynonanoyl CoA, encoded by PP_2136 or PP_2217.
- 3 Hydroxynonanoyl CoA + NAD+ → 3 Oxononanoyl CoA + H+ + NADH in the cytosol. 3 hydroxyacyl CoA dehydrogenase  3 oxononaryl CoA, encoded by PP_2136 or PP_2214.
- 3 Oxononanoyl CoA + CoA → Acetyl-CoA + Heptanoyl-COA in the cytosol. Acetyl CoA C acyltransferase  3 oxononaryl CoA, encoded by PP_2137 or PP_2215.
- ATP C10H12N5O13P3 [cytosol] + CoA [cytosol] + H+ [periplasm] + 10 Phenyldecanoic acid [periplasm] → AMP C10H12N5O7P [cytosol] + H+ [cytosol] + Phenyl Decanoyl CoA Phe C100CoA [cytosol] + Diphosphate [cytosol]. Fatty acid  CoA ligase  Phenyl decanoate transport via vectoral Co A coupling, encoded by PP_2213 or PP_4549 or PP_4550.
- FAD + Phenyl Decanoyl CoA Phe C100CoA ⇌ FADH2 + Phenyl deca 2 enoyl CoA in the cytosol. Acyl CoA dehydrogenase  Phenyldecanoyl CoA, encoded by PP_0368 or PP_1893.
- H2O + Phenyl deca 2 enoyl CoA ⇌ 3 Hydroxyphenyldecanoyl CoA in the cytosol. 3 hydroxyacyl CoA dehydratase  3 hydroxyphenyldecanoyl CoA, encoded by PP_2136 or PP_2217.
- 3 Hydroxyphenyldecanoyl CoA + NAD+ → 3 Oxophenyldecanoyl CoA + H+ + NADH in the cytosol. 3 hydroxyacyl CoA dehydrogenase  3 oxophenydecanoyl CoA, encoded by PP_2136.
- 3 Oxophenyldecanoyl CoA + CoA → Acetyl-CoA + Phenyl Octanoyl CoA Phe C80CoA in the cytosol. Acetyl CoA C acyltransferase  3 oxophenyldecanoyl CoA, encoded by PP_2137.
- FAD + Phenyl Octanoyl CoA Phe C80CoA ⇌ FADH2 + Phenyl octa 2 enoyl CoA in the cytosol. Acyl CoA dehydrogenase  Phenyloctanoyl CoA, encoded by PP_0368 or PP_1893.
- H2O + Phenyl octa 2 enoyl CoA ⇌ 3 Hydroxyphenyloctanoyl CoA in the cytosol. 3 hydroxyacyl CoA dehydratase  3 hydroxyphenyloctanoyl CoA, encoded by PP_2136 or PP_2217.
- 3 Hydroxyphenyloctanoyl CoA + NAD+ → 3 Oxophenyloctanoyl CoA + H+ + NADH in the cytosol. 3 hydroxyacyl CoA dehydrogenase  3 oxophenyoctanoyl CoA, encoded by PP_2136.
- 3 Oxophenyloctanoyl CoA + CoA → Acetyl-CoA + Phenyl Hexanoyl CoA Phe C160CoA in the cytosol. Acetyl CoA C acyltransferase  3 oxophenyloctanoyl CoA, encoded by PP_2137.
- FAD + Phenyl Hexanoyl CoA Phe C160CoA ⇌ FADH2 + Phenyl hexa 2 enoyl CoA in the cytosol. Acyl CoA dehydrogenase  Phenylhexanoyl CoA, encoded by PP_0368 or PP_1893.
- H2O + Phenyl hexa 2 enoyl CoA ⇌ 3 Hydroxyphenylhexanoyl CoA in the cytosol. 3 hydroxyacyl CoA dehydratase  3 hydroxyphenylhexanoyl CoA, encoded by PP_2136 or PP_2217.
- 3 Hydroxyphenylhexanoyl CoA + NAD+ → 3 Oxophenylhexanoyl CoA + H+ + NADH in the cytosol. 3 hydroxyacyl CoA dehydrogenase  3 oxophenyhexanoyl CoA, encoded by PP_2136.
- 3 Oxophenylhexanoyl CoA + CoA → Acetyl-CoA + 4 Phenyl butyryl CoA Phe C4CoA in the cytosol. Acetyl CoA C acyltransferase  3 oxophenylhexanoyl CoA, encoded by PP_2137.
- FAD + 4 Phenyl butyryl CoA Phe C4CoA ⇌ FADH2 + 4 Phenyl but 2 enoyl CoA in the cytosol. Acyl CoA dehydrogenase  Phenylbutyryl CoA, encoded by PP_0368 or PP_1893.
- H2O + 4 Phenyl but 2 enoyl CoA ⇌ 3 Hydroxyphenylbutanoyl CoA in the cytosol. 3 hydroxyacyl CoA dehydratase  3 hydroxyphenylbutyryl CoA, encoded by PP_2136 or PP_2217.
- 3 Hydroxyphenylbutanoyl CoA + NAD+ → 3 Oxophenylbutanoyl CoA + H+ + NADH in the cytosol. 3 hydroxyacyl CoA dehydrogenase  3 oxophenybutyryl CoA, encoded by PP_2136.
- 3 Oxophenylbutanoyl CoA + CoA → Acetyl-CoA + Phenylacetyl-CoA in the cytosol. Acetyl CoA C acyltransferase  3 oxophenylbutyryl CoA, encoded by PP_2137.
- ATP C10H12N5O13P3 [cytosol] + CoA [cytosol] + H+ [periplasm] + 5 phenylvaleric acid [periplasm] → AMP C10H12N5O7P [cytosol] + H+ [cytosol] + Diphosphate [cytosol] + Phenyl Pentanoyl CoA Phe C50CoA [cytosol]. Fatty acid  CoA ligase  Phenyl pentanoate transport via vectoral Co A coupling, encoded by PP_2213 or PP_4549 or PP_4550.
- FAD + Phenyl Pentanoyl CoA Phe C50CoA ⇌ FADH2 + Phenyl pent 2 enoyl CoA in the cytosol. Acyl CoA dehydrogenase  Phenylpentanoyl CoA, encoded by PP_0368 or PP_1893.
- H2O + Phenyl pent 2 enoyl CoA ⇌ 3 Hydroxyphenylpentanoyl CoA in the cytosol. 3 hydroxyacyl CoA dehydratase  3 hydroxyphenylpentanoyl CoA, encoded by PP_2136 or PP_2217.
- 3 Hydroxyphenylpentanoyl CoA + NAD+ → 3 Oxophenylpentanoyl CoA + H+ + NADH in the cytosol. 3 hydroxyacyl CoA dehydrogenase  3 oxophenypentanoyl CoA, encoded by PP_2136.
- 3 Oxophenylpentanoyl CoA + CoA → Acetyl-CoA + 3 Phenyl propionyl CoA Phe C30 CoA in the cytosol. Acetyl CoA C acyltransferase  3 oxophenylpentaoyl CoA, encoded by PP_2137.
- FAD + 3 Phenyl propionyl CoA Phe C30 CoA ⇌ Cinnamoyl CoA + FADH2 in the cytosol. Acyl CoA dehydrogenase  Phenylpropionyl CoA, encoded by PP_0368 or PP_1893.
- ATP C10H12N5O13P3 [cytosol] + CoA [cytosol] + H+ [periplasm] + 6 Phenylhexanoic acid [periplasm] → AMP C10H12N5O7P [cytosol] + H+ [cytosol] + Phenyl Hexanoyl CoA Phe C160CoA [cytosol] + Diphosphate [cytosol]. Fatty acid  CoA ligase  Phenyl hexanoate transport via vectoral Co A coupling, encoded by PP_2213 or PP_4549 or PP_4550.
- ATP C10H12N5O13P3 [cytosol] + CoA [cytosol] + H+ [periplasm] + 7 Phenylheptanoic acid [periplasm] → AMP C10H12N5O7P [cytosol] + H+ [cytosol] + Phenyl Heptanoyl CoA Phe C70CoA [cytosol] + Diphosphate [cytosol]. Fatty acid  CoA ligase  Phenyl heptanoate transport via vectoral Co A coupling, encoded by PP_2213 or PP_4549 or PP_4550.
- FAD + Phenyl Heptanoyl CoA Phe C70CoA ⇌ FADH2 + Phenyl hepta 2 enoyl CoA in the cytosol. Acyl CoA dehydrogenase  Phenylheptanoyl CoA, encoded by PP_0368 or PP_1893.
- H2O + Phenyl hepta 2 enoyl CoA ⇌ 3 Hydroxyphenylheptanoyl CoA in the cytosol. 3 hydroxyacyl CoA dehydratase  3 hydroxyphenylheptanoyl CoA, encoded by PP_2136 or PP_2217.
- 3 Hydroxyphenylheptanoyl CoA + NAD+ → 3 Oxophenylheptanoyl CoA + H+ + NADH in the cytosol. 3 hydroxyacyl CoA dehydrogenase  3 oxophenyheptanoyl CoA, encoded by PP_2136.
- 3 Oxophenylheptanoyl CoA + CoA → Acetyl-CoA + Phenyl Pentanoyl CoA Phe C50CoA in the cytosol. Acetyl CoA C acyltransferase  3 oxophenylheptanoyl CoA, encoded by PP_2137.
- ATP C10H12N5O13P3 [cytosol] + CoA [cytosol] + H+ [periplasm] + 8 Phenyloctanoic acid [periplasm] → AMP C10H12N5O7P [cytosol] + H+ [cytosol] + Phenyl Octanoyl CoA Phe C80CoA [cytosol] + Diphosphate [cytosol]. Fatty acid  CoA ligase  Phenyl octanoate transport via vectoral Co A coupling, encoded by PP_2213 or PP_4549 or PP_4550.
- ATP C10H12N5O13P3 [cytosol] + CoA [cytosol] + H+ [periplasm] + 9 Phenylnonanoic acid [periplasm] → AMP C10H12N5O7P [cytosol] + H+ [cytosol] + Phenyl nonanoyl CoA Phe C90CoA [cytosol] + Diphosphate [cytosol]. Fatty acid  CoA ligase  Phenyl nonanoate transport via vectoral Co A coupling, encoded by PP_2213 or PP_4549 or PP_4550.
- FAD + Phenyl nonanoyl CoA Phe C90CoA ⇌ FADH2 + Phenyl nona 2 enoyl CoA in the cytosol. Acyl CoA dehydrogenase  Phenylnonanoyl CoA, encoded by PP_0368 or PP_1893.
- H2O + Phenyl nona 2 enoyl CoA ⇌ 3 Hydroxyphenylnonanoyl CoA in the cytosol. 3 hydroxyacyl CoA dehydratase  3 hydroxyphenylnonanoyl CoA, encoded by PP_2136 or PP_2217.
- 3 Hydroxyphenylnonanoyl CoA + NAD+ → 3 Oxophenylnonanoyl CoA + H+ + NADH in the cytosol. 3 hydroxyacyl CoA dehydrogenase  3 oxophenynonanoyl CoA, encoded by PP_2136.
- 3 Oxophenylnonanoyl CoA + CoA → Acetyl-CoA + Phenyl Heptanoyl CoA Phe C70CoA in the cytosol. Acetyl CoA C acyltransferase  3 oxophenylnonanoyl CoA, encoded by PP_2137.
- 6 acetylthiohexanoic acid [periplasm] + ATP C10H12N5O13P3 [cytosol] + CoA [cytosol] + H+ [periplasm] → 6 Acetylthiohexanoyl CoA [cytosol] + AMP C10H12N5O7P [cytosol] + H+ [cytosol] + Diphosphate [cytosol]. Fatty acid  CoA ligase  6 acetylthiohexanoate transport via vectoral Co A coupling, encoded by PP_2213 or PP_4549 or PP_4550.
- 6 Acetylthiohexanoyl CoA + FAD ⇌ 6 acetylthiohex 2 enoyl CoA + FADH2 in the cytosol. Acyl CoA dehydrogenase  6 acetylthiohexanoyl CoA, encoded by PP_1893.
- 6 acetylthiohex 2 enoyl CoA + H2O ⇌ 3 Hydroxy 6 acetylthiohexanoyl CoA in the cytosol. 3 hydroxyacyl CoA dehydratase  3 hydroxy 6 acetylthiohexanoyl CoA, encoded by PP_2136 or PP_2217.
- 3 Hydroxy 6 acetylthiohexanoyl CoA + NAD+ → 3 Oxo 6 acetylthiohexanoyl CoA + H+ + NADH in the cytosol. 3 hydroxyacyl CoA dehydrogenase  3 oxo 6acetylthiohexanoyl CoA, encoded by PP_2136 or PP_2214.
- 3 Oxo 6 acetylthiohexanoyl CoA + CoA → 4 Acetylthiobutanoyl CoA + Acetyl-CoA in the cytosol. Acetyl CoA C acyltransferase  3 oxo 6 acetylthiohexanoyl CoA, encoded by PP_2137 or PP_2215.
- 4 Acetylthiobutanoyl CoA + FAD ⇌ 4 acetylthiobut 2 enoyl CoA + FADH2 in the cytosol. Acyl CoA dehydrogenase  4 acetylthiobutanoyl CoA, encoded by PP_1893.
- 4 acetylthiobut 2 enoyl CoA + H2O ⇌ 3 Hydroxy 4 acetylthiobutanyl CoA in the cytosol. 3 hydroxyacyl CoA dehydratase  3 hydroxy 4 acetylthiobutanoyl CoA, encoded by PP_2136 or PP_2217.
- 3 hydroxy 11Z octadecenyl CoA + NAD+ → 3 oxo 11Z octadecenyl CoA + H+ + NADH in the cytosol. 3 hydroxyacyl CoA dehydrogenase  3 oxo  11Z  octadecenyl CoA, encoded by PP_2136 or PP_2214.
- 3 oxo 11Z octadecenyl CoA + CoA → Acetyl-CoA + Hexadecenoyl-CoA (n-C16:1CoA) in the cytosol. Acetyl CoA C acyltransferase  cis hexadec 9 enoyl CoA, encoded by PP_2137 or PP_2215.
- S 3 hydroxy 9Z hexadecenyl CoA + NAD+ → 3 oxo 9Z hexadecenyl CoA + H+ + NADH in the cytosol. 3 hydroxyacyl CoA dehydrogenase  3 oxo  9Z  hexadecenyl CoA, encoded by PP_2136 or PP_2214.
- 3 oxo 9Z hexadecenyl CoA + CoA → Acetyl-CoA + Tetradecenoyl-CoA (n-C14:1CoA) in the cytosol. Acetyl CoA C acyltransferase  cis tetradec 7 enoyl CoA, encoded by PP_2137 or PP_2215.
- S 3 hydroxy 7Z tetradecenyl CoA + NAD+ → 3 oxo 7Z tetradecenyl CoA + H+ + NADH in the cytosol. 3 hydroxyacyl CoA dehydrogenase  3 oxo  7Z  tetradecenyl CoA, encoded by PP_2136 or PP_2214.
- 3 oxo 7Z tetradecenyl CoA + CoA → Acetyl-CoA + Cis dodedec 5 enoyl CoA in the cytosol. Acetyl CoA C acyltransferase  cis dodedec 5 enoyl CoA  C121d5, encoded by PP_2137 or PP_2215.
- S 3 hydroxy 5Z dodedecenyl CoA + NAD+ → 3 oxo 5Z dodedecenyl CoA + H+ + NADH in the cytosol. 3 hydroxyacyl CoA dehydrogenase  3 oxo  5Z  dodedecenyl CoA, encoded by PP_2136 or PP_2214.
- 3 oxo 5Z dodedecenyl CoA + CoA → Acetyl-CoA + 1-decanoyl-CoA in the cytosol. Acetyl CoA C acyltransferase  cis dec 3 enoyl CoA  C101d3, encoded by PP_2137 or PP_2215.
- 1-decanoyl-CoA → Trans-Dec-2-enoyl-CoA in the cytosol. Decenyl coa cis trans isomerization  cis dec 3 enoyl CoA, encoded by PP_2136.
- S 3 hydroxy 9Z octadecenyl CoA + NAD+ → 3 oxo 9Z octadecenyl CoA + H+ + NADH in the cytosol. 3 hydroxyacyl CoA dehydrogenase  3 oxo  9Z  octadecenyl CoA, encoded by PP_2136 or PP_2214.
- 3 oxo 9Z octadecenyl CoA + CoA → Acetyl-CoA + Cis hexadec 7 enoyl CoA in the cytosol. Acetyl CoA C acyltransferase  cis hexadec 7 enoyl CoA, encoded by PP_2137 or PP_2215.
- S 3 hydroxy 7Z hexadecenyl CoA + NAD+ → 3 oxo 7Z hexadecenyl CoA + H+ + NADH in the cytosol. 3 hydroxyacyl CoA dehydrogenase  3 oxo  7Z  hexadecenyl CoA, encoded by PP_2136 or PP_2214.
- 3 oxo 7Z hexadecenyl CoA + CoA → Acetyl-CoA + Cis tetradec 5 enoyl CoATetradecenoyl CoA n C141d5CoA in the cytosol. Acetyl CoA C acyltransferase  cis tetradec 5 enoyl CoA, encoded by PP_2137 or PP_2215.
- 3-hydroxy-(5Z)-dodecenoyl-CoA + NAD+ → 3 oxo 5Z tetradecenyl CoA + H+ + NADH in the cytosol. 3 hydroxyacyl CoA dehydrogenase  3 oxo  5Z  tetradecenyl CoA, encoded by PP_2136 or PP_2214.
- 3 oxo 5Z tetradecenyl CoA + CoA → Acetyl-CoA + Cis dodedec 3 enoyl CoAdodedecenoyl CoA n C121d3CoA in the cytosol. Acetyl CoA C acyltransferase  cis dodedec 3 enoyl CoA  C121d3, encoded by PP_2137 or PP_2215.
- Cis dodedec 3 enoyl CoAdodedecenoyl CoA n C121d3CoA → Trans-Dodec-2-enoyl-CoA in the cytosol. Dodecenyl coa cis trans isomerization  cis dodec 3 enoyl CoA, encoded by PP_2136.
- S 3 hydroxy 6Z octadecenyl CoA + NAD+ → 3 oxo 6Z octadecenyl CoA + H+ + NADH in the cytosol. 3 hydroxyacyl CoA dehydrogenase  3 oxo  6Z  octadecenyl CoA, encoded by PP_2136 or PP_2214.
- 3 oxo 6Z octadecenyl CoA + CoA → Acetyl-CoA + Cis hexadec 4 enoyl CoA in the cytosol. Acetyl CoA C acyltransferase  cis hexadec 4 enoyl CoA, encoded by PP_2137 or PP_2215.
- S 3 hydroxy 4Z hexadecenyl CoA + NAD+ → 3 oxo 4Z hexadecenyl CoA + H+ + NADH in the cytosol. 3 hydroxyacyl CoA dehydrogenase  3 oxo  4Z  hexadecenyl CoA, encoded by PP_2136 or PP_2214.
- 3 oxo 4Z hexadecenyl CoA + CoA → Acetyl-CoA + Cis tetradec 2 enoyl CoATetradecenoyl CoA n C141 2Z CoA in the cytosol. Acetyl CoA C acyltransferase  cis tetradec 2 enoyl CoA, encoded by PP_2137 or PP_2215.
- S 3 hydroxy 9Z 12Z octadecedienyl CoA + NAD+ → 3 oxo 9Z 12Z octadec dienyl CoA + H+ + NADH in the cytosol. 3 hydroxyacyl CoA dehydrogenase  3 oxo  9Z 12Z  octadec dienyl CoA, encoded by PP_2136 or PP_2214.
- 3 oxo 9Z 12Z octadec dienyl CoA + CoA → Acetyl-CoA + Cis cis hexadec 7 10 dienoyl CoA in the cytosol. Acetyl CoA C acyltransferase  cis cis hexadec 7 10 dienoyl CoA, encoded by PP_2137 or PP_2215.
- 3-hydroxy-(7Z,10Z)-hexadecadienoyl-CoA + NAD+ → 3-oxo-(7Z,10Z)-hexadecadienoyl-CoA + H+ + NADH in the cytosol. 3 hydroxyacyl CoA dehydrogenase  3 oxo  7Z 10Z  hexadec dienyl CoA, encoded by PP_2136 or PP_2214.
- 3-oxo-(7Z,10Z)-hexadecadienoyl-CoA + CoA → Acetyl-CoA + Cis cis tetradec 5 8 dienoyl CoA in the cytosol. Acetyl CoA C acyltransferase  cis cis tetradec 5 8 dienoyl CoA, encoded by PP_2137 or PP_2215.
- S 3 hydroxy 5Z 8Z tetradecedienyl CoA + NAD+ → 3 oxo 5Z 8Z tetradec dienyl CoA + H+ + NADH in the cytosol. 3 hydroxyacyl CoA dehydrogenase  3 oxo  5Z 8Z  tetradec dienyl CoA, encoded by PP_2136 or PP_2214.
- 3 oxo 5Z 8Z tetradec dienyl CoA + CoA → Acetyl-CoA + Cis cis dodedec 3 6 dienoyl CoA in the cytosol. Acetyl CoA C acyltransferase  cis cis dodedec 3 6 dienoyl CoA, encoded by PP_2137 or PP_2215.
- Cis cis dodedec 3 6 dienoyl CoA → Trans cis dodedec 2 6 dienoyl CoA in the cytosol. Cis trans isomerization  cis trans isomerization  3Z 6Z dodec dienoyl CoA, encoded by PP_2136.
- S 3 hydroxy 6Z dodedecenyl CoA + NAD+ → 3 oxo 6Z dodedecenyl CoA + H+ + NADH in the cytosol. 3 hydroxyacyl CoA dehydrogenase  3 oxo  6Z  dodedecenyl CoA, encoded by PP_2136 or PP_2214.
- 3 oxo 6Z dodedecenyl CoA + CoA → Acetyl-CoA + 4 cis decenoyl CoA in the cytosol. Acetyl CoA C acyltransferase  4 cis decenoyl CoA, encoded by PP_2137 or PP_2215.
- 3 Hydroxy 4Z decenoyl CoA + NAD+ → 3 oxo 4Z decenoyl CoA + H+ + NADH in the cytosol. 3 hydroxyacyl CoA dehydrogenase  3 oxo  4Z  decenyl CoA, encoded by PP_2136 or PP_2214.
- H2O + Triacylglycerol hexadecanoate → 1,2-Diacyl-sn-glycerol (dihexadecanoyl, n-C16:0) + H+ + Hexadecanoate (n-C16:0) in the extracellular space. Triacylglycerol lipase  extracellular hexadecanoate, encoded by PP_4854.
- 1,2-Diacyl-sn-glycerol (dihexadecanoyl, n-C16:0) + H2O → 1 Acyl sn glycerol hexadecanoate + H+ + Hexadecanoate (n-C16:0) in the extracellular space. Diacyl sn glycerol lipase  extracellular hexadecanoate, encoded by PP_4854.
- 1 Acyl sn glycerol hexadecanoate + H2O → Glycerol + H+ + Hexadecanoate (n-C16:0) in the extracellular space. Acylglycerol lipase  extracellular hexadecanoate, encoded by PP_4854.
- H2O + Triacylglycerol octadecanoate → 1,2-Diacyl-sn-glycerol (dioctadecanoyl, n-C18:0) + H+ + Octadecanoate (n-C18:0) in the extracellular space. Triacylglycerol lipase  extracellular octadecanoate, encoded by PP_4854.
- 1,2-Diacyl-sn-glycerol (dioctadecanoyl, n-C18:0) + H2O → 1 Acyl sn glycerol octadecanoate + H+ + Octadecanoate (n-C18:0) in the extracellular space. Diacyl sn glycerol lipase  extracellular octadecanoate, encoded by PP_4854.
- 1 Acyl sn glycerol octadecanoate + H2O → Glycerol + H+ + Octadecanoate (n-C18:0) in the extracellular space. Acylglycerol lipase  extracellular octadecanoate, encoded by PP_4854.
- H2O + Triacylglycerol nC181d9 → 1 2 Diacyl sn glycerol nC181d9 + H+ + Octadecenoate (n-C18:1) in the extracellular space. Triacylglycerol lipase  extracellular nC181d9, encoded by PP_4854.
- 1 2 Diacyl sn glycerol nC181d9 + H2O → 1 Acyl sn glycerol nC181d9 + H+ + Octadecenoate (n-C18:1) in the extracellular space. Diacyl sn glycerol lipase  extracellular nC181d9, encoded by PP_4854.
- 1 Acyl sn glycerol nC181d9 + H2O → Glycerol + H+ + Octadecenoate (n-C18:1) in the extracellular space. Acylglycerol lipase  extracellular nC181d9, encoded by PP_4854.
- H2O + Triacylglycerol nC182d9d12 → 1 2 Diacyl sn glycerol nC182d9d12 + H+ + Linoleic acid (all cis C18:2) n-6 in the extracellular space. Triacylglycerol lipase  extracellular nC181d9d12, encoded by PP_4854.
- 1 2 Diacyl sn glycerol nC182d9d12 + H2O → 1 Acyl sn glycerol nC182d9d12 + H+ + Linoleic acid (all cis C18:2) n-6 in the extracellular space. Diacyl sn glycerol lipase  extracellular nC181d9d12, encoded by PP_4854.
- 1 Acyl sn glycerol nC182d9d12 + H2O → Glycerol + H+ + Linoleic acid (all cis C18:2) n-6 in the extracellular space. Acylglycerol lipase  extracellular nC181d9d12, encoded by PP_4854.
- 3-Hydroxypentoyl-CoA + NADP+ → 3 Oxopentanoyl CoA + H+ + NADPH in the cytosol. 3R 3 Hydroxypentanoyl CoA reductase, encoded by PP_2136.
- 3 Oxopentanoyl CoA + CoA → Acetyl-CoA + Propanoyl-CoA in the cytosol. 3 Oxopentanoyl CoA thiolase, encoded by PP_2137.